carve_LBmedium_Btheta (inestm28/BioinformaticsDissertation2022): Oxidative Phosphorylation
Organism: an organism or community that the file does not name
23 reactions and 25 genes.
The model file names no subsystems; reactions are grouped by the subsystem or pathway that their identifiers have in BiGG, VMH, KEGG or MetaCyc, so a group may be only a fragment of its pathway.

1. ATP synthase (four protons for one ATP) (periplasm) (ATPS4rpp), EC 3.6.3.14
   ADP [cytosol] + 4 H+ [periplasm] + Phosphate [cytosol] <=> ATP [cytosol] + H2O [cytosol] + 3 H+ [cytosol]
   Genes: WP_011107410.1 or (WP_008761388.1 and WP_011107410.1)
   MetaNetX MNXR96136

2. Calcium transport via ABC system (CA2abc), EC 3.6.3.8
   ATP [cytosol] + Calcium [extracellular space] + H2O [cytosol] => ADP [cytosol] + Calcium [cytosol] + H+ [cytosol] + Phosphate [cytosol]
   Genes: WP_011108345.1
   Rhea 18105, 18106; MetaNetX MNXR96434

3. Ubiquinol   cytochrome c reductase (CYO1_KT)
   2 Ferricytochrome c C42H52FeN8O6S2 [cytosol] + 2 H+ [cytosol] + Ubiquinol-8 [cytosol] => 2 Ferrocytochrome c C42H53FeN8O6S2 [cytosol] + 2 H+ [periplasm] + Ubiquinone-8 [cytosol]
   MetaNetX MNXR96964

4. Cytochrome oxidase bd (ubiquinol-8: 2 protons) (CYTBD)
   2 H+ [cytosol] + 0.5 O2 [cytosol] + Ubiquinol-8 [cytosol] => H2O [cytosol] + 2 H+ [extracellular space] + Ubiquinone-8 [cytosol]
   Genes: WP_008763430.1
   MetaNetX MNXR97031

5. Cytochrome oxidase bd (ubiquinol-8: 2 protons) (periplasm) (CYTBDpp)
   2 H+ [cytosol] + 0.5 O2 [cytosol] + Ubiquinol-8 [cytosol] => H2O [cytosol] + 2 H+ [periplasm] + Ubiquinone-8 [cytosol]
   Genes: WP_008763430.1 or (WP_008763430.1 and WP_008765918.1)
   MetaNetX MNXR97031

6. Glycerol-3-phosphate dehydrogenase (ubiquinone-8) (G3PD5)
   Glycerol 3-phosphate + Ubiquinone-8 => Dihydroxyacetone phosphate + Ubiquinol-8  (cytosol)
   Genes: WP_005681492.1
   Rhea 28751, 28752; MetaNetX MNXR99880

7. L-Lactate dehydrogenase (ubiquinone) (L_LACD2), EC 1.1.2.3
   L-Lactate + Ubiquinone-8 => Pyruvate + Ubiquinol-8  (cytosol)
   Genes: (WP_008760113.1 and WP_008764614.1) or (WP_008760113.1 and WP_008764614.1 and WP_008764615.1)
   MetaNetX MNXR101273

8. NADH dehydrogenase (ubiquinone-8 & 3 protons) (periplasm) (NADH16pp), EC 1.6.5.3
   4 H+ [cytosol] + NADH [cytosol] + Ubiquinone-8 [cytosol] => 3 H+ [periplasm] + NAD+ [cytosol] + Ubiquinol-8 [cytosol]
   Genes: WP_011109092.1 or (WP_011109090.1 and WP_011109092.1) or (WP_011109091.1 and WP_011109092.1)
   MetaNetX MNXR101864

9. NADH dehydrogenase (ubiquinone-8 ) (NADH5)
   H+ + NADH + Ubiquinone-8 => NAD+ + Ubiquinol-8  (cytosol)
   Genes: WP_008761351.1 or WP_011107846.1 or WP_011109089.1 or (WP_011109091.1 and WP_011109092.1)
   Rhea 29107, 29108; MetaNetX MNXR101872

10. NAD transhydrogenase (NADTRHD), EC 1.6.1.1, 1.6.1.2, 1.6.1.3
   NAD+ + NADPH => NADH + NADP+  (cytosol)
   Genes: WP_005681492.1
   Rhea 11692, 11693; KEGG R00112; MetaNetX MNXR101898

11. Polyphosphate kinase (PPK)
   ATP + Phosphate => ADP + Diphosphate  (cytosol)
   Genes: WP_008765640.1 or WP_011107315.1

12. Polyphosphate kinase (PPK2)
   ATP + Diphosphate => ADP + Inorganic triphosphate  (cytosol)
   Genes: WP_008765640.1 or WP_011107315.1

13. NAD(P) transhydrogenase (periplasm) (THD2pp), EC 1.6.1.1
   2 H+ [periplasm] + NADH [cytosol] + NADP+ [cytosol] => 2 H+ [cytosol] + NAD+ [cytosol] + NADPH [cytosol]
   Genes: WP_005681492.1
   MetaNetX MNXR104805

14. Thioredoxin reductase (NADPH) (TRDR), EC 1.6.4.5, 1.8.1.9
   H+ + NADPH + Oxidized thioredoxin => NADP+ + Reduced thioredoxin  (cytosol)
   Genes: WP_008759608.1 or WP_008760534.1 or WP_008761158.1 or WP_008762320.1 or WP_008762996.1 or WP_008766216.1 or WP_011109204.1 or (WP_008759608.1 and WP_011109204.1) or (WP_008761158.1 and WP_011109204.1) or (WP_008762320.1 and WP_011109204.1)
   KEGG R02016; MetaNetX MNXR104766

15. Cytochrome oxidase bd (menaquinol-8: 2 protons) (periplasm) (CYTBD2pp)
   2 H+ [cytosol] + Menaquinol 8 [cytosol] + 0.5 O2 [cytosol] => H2O [cytosol] + 2 H+ [periplasm] + Menaquinone 8 [cytosol]
   Genes: WP_008763430.1 or (WP_008763430.1 and WP_008765918.1)
   MetaNetX MNXR97032

16. L-Lactate dehydrogenase (menaquinone) (L_LACD3), EC 1.1.2.3
   L-Lactate + Menaquinone 8 => Menaquinol 8 + Pyruvate  (cytosol)
   Genes: (WP_008760113.1 and WP_008764614.1) or (WP_008760113.1 and WP_008764614.1 and WP_008764615.1)
   MetaNetX MNXR101275

17. Dimethyl sulfoxide reductase (Menaquinol 8) (periplasm) (DMSOR1pp)
   Dimethyl sulfoxide [periplasm] + Menaquinol 8 [cytosol] => Dimethyl sulfide [periplasm] + H2O [periplasm] + Menaquinone 8 [cytosol]
   Genes: WP_011107264.1
   MetaNetX MNXR97530

18. NADH dehydrogenase (menaquinone-8 & 0 protons) (NADH10)
   H+ + Menaquinone 8 + NADH => Menaquinol 8 + NAD+  (cytosol)
   Genes: WP_008761351.1 or (WP_011109091.1 and WP_011109092.1)
   Rhea 29243, 29244; MetaNetX MNXR101863

19. Quinol monooxygenase (menaquinol 8) (QMO3)
   Menaquinol 8 + 2 O2 => 2 H+ + Menaquinone 8 + 2 Superoxide anion  (cytosol)
   Rhea 29183, 29184; MetaNetX MNXR103393

20. NADH dehydrogenase (menaquinone-8 & 3 protons) (periplasm) (NADH17pp), EC 1.6.5.3
   4 H+ [cytosol] + Menaquinone 8 [cytosol] + NADH [cytosol] => 3 H+ [periplasm] + Menaquinol 8 [cytosol] + NAD+ [cytosol]
   Genes: WP_011109092.1 or (WP_011109091.1 and WP_011109092.1)
   MetaNetX MNXR101865

21. Dimethyl sulfoxide reductase (Demethylmenaquinol 8) (periplasm) (DMSOR2pp)
   2-Demethylmenaquinol 8 [cytosol] + Dimethyl sulfoxide [periplasm] => 2-Demethylmenaquinone 8 [cytosol] + Dimethyl sulfide [periplasm] + H2O [periplasm]
   Genes: WP_011107264.1
   MetaNetX MNXR97532

22. NADH dehydrogenase (demethylmenaquinone-8 & 3 protons) (periplasm) (NADH18pp), EC 1.6.5.3
   2-Demethylmenaquinone 8 [cytosol] + 4 H+ [cytosol] + NADH [cytosol] => 2-Demethylmenaquinol 8 [cytosol] + 3 H+ [periplasm] + NAD+ [cytosol]
   Genes: WP_011109092.1 or (WP_011109091.1 and WP_011109092.1)
   MetaNetX MNXR101866

23. NADH dehydrogenase (demethylmenaquinone-8 & 0 protons) (NADH9)
   2-Demethylmenaquinone 8 + H+ + NADH => 2-Demethylmenaquinol 8 + NAD+  (cytosol)
   Genes: WP_008761351.1 or (WP_011109091.1 and WP_011109092.1)
   Rhea 30507, 30508; MetaNetX MNXR101876

Genes: WP_011107410.1, WP_008761388.1, WP_011108345.1, WP_008763430.1, WP_008765918.1, WP_011107264.1, WP_005681492.1, WP_008760113.1, WP_008764614.1, WP_008764615.1, WP_008761351.1, WP_011109091.1, WP_011109092.1, WP_011109090.1, WP_011107846.1, WP_011109089.1, WP_008765640.1, WP_011107315.1, WP_008759608.1, WP_008760534.1, WP_008761158.1, WP_008762320.1, WP_008762996.1, WP_008766216.1, WP_011109204.1